AraGEM (desmondlun/MOST): genome-scale metabolic model of Arabidopsis thaliana
File AraGEM.xml in the GitHub repository desmondlun/MOST.

The model has 1601 reactions, 1769 metabolites and 1404 genes. Metabolites by compartment: cytosol 1480, plastid 106, peroxisome 58, mitochondrion 54, biomass 47, external 18, vacuole 5, accumulation 1.

Subsystems (reactions, genes):
- Purine metabolism: 101, 146
- Pyrimidine metabolism: 74, 26
- Fatty acid biosynthesis: 72, 22
- Biosynthesis of steroids: 54, 115
- Flavonoid biosynthesis: 47, 18
- Carbon fixation: 44, 71
- Starch and sucrose metabolism: 42, 100
- Fatty acid metabolism: 35, 28
- Glycolysis / Gluconeogenesis: 33, 60
- Pyruvate metabolism: 33, 57
- Valine, leucine and isoleucine degradation: 32, 31
- Glycine, serine and threonine metabolism: 30, 40
- Glutamate metabolism: 29, 31
- Pentose phosphate pathway: 29, 41
- Glycerophospholipid metabolism: 28, 23
- Polyunsaturated fatty acid biosynthesis: 28, 18
- Arginine and proline metabolism: 27, 29
- Porphyrin and chlorophyll metabolism: 25, 24
- Nitrogen metabolism: 23, 34
- Galactose metabolism: 23, 25
- Urea cycle and metabolism of amino groups: 22, 18
- Citrate cycle (TCA cycle): 22, 33
- Methionine metabolism: 21, 27
- N-Glycan biosynthesis: 21, 43
- Aminoacyl-tRNA biosynthesis: 21, 31
- Alanine and aspartate metabolism: 20, 34
- Tryptophan metabolism: 20, 43
- Fructose and mannose metabolism: 20, 54
- Diterpenoid biosynthesis: 20, 11
- Glyoxylate and dicarboxylate metabolism: 19, 25
- Metabolism of xenobiotics by cytochrome P450: 19, 17
- pathway not found: 19, 44
- alpha-Linolenic acid metabolism: 19, 20
- Butanoate metabolism: 18, 33
- Valine, leucine and isoleucine biosynthesis: 18, 29
- Phenylalanine, tyrosine and tryptophan biosynthesis: 18, 33
- Tyrosine metabolism: 18, 24
- Folate biosynthesis: 18, 27
- Stilbene, coumarine and lignin biosynthesis: 18, 157
- Carotenoid biosynthesis - General: 17, 6
- Glutathione metabolism: 16, 33
- One carbon pool by folate: 16, 17
- Brassinosteroid biosynthesis: 16, 6
- Propanoate metabolism: 15, 22
- Histidine metabolism: 15, 24
- Ubiquinone biosynthesis: 15, 73
- Ascorbate and aldarate metabolism: 14, 20
- Lysine degradation: 14, 18
- Lysine biosynthesis: 14, 12
- Glycerolipid metabolism: 14, 36
- Selenoamino acid metabolism: 14, 29
- Phosphatidylinositol signaling system: 13, 24
- Pantothenate and CoA biosynthesis: 12, 7
- Aminosugars metabolism: 12, 14
- Nucleotide sugars metabolism: 12, 20
- Cysteine metabolism: 12, 20
- Inositol phosphate metabolism: 12, 25
- Nicotinate and nicotinamide metabolism: 11, 67
- beta-Alanine metabolism: 11, 15
- Benzoate degradation via CoA ligation: 11, 18
- Reductive carboxylate cycle (CO2 fixation): 11, 26
- Cyanoamino acid metabolism: 11, 21
- Limonene and pinene degradation: 11, 86
- Pentose and glucuronate interconversions: 10, 32
- Riboflavin metabolism: 9, 8
- Terpenoid biosynthesis: 9, 17
- Sphingolipid metabolism: 9, 78
- Phenylpropanoid biosynthesis: 9, 73
- Cofactors and Vitamins Pool: 8, 0
- Sulfur metabolism: 8, 7
- Thiamine metabolism: 8, 5
- Phenylalanine metabolism: 7, 81
- Biotin metabolism: 7, 6
- Bile acid biosynthesis: 7, 12
- Glycosphingolipid biosynthesis - neo-lactoseries: 7, 22
- 1- and 2-Methylnaphthalene degradation: 7, 10
- Coumarine and phenylpropanoid biosynthesis (Lignin subunit: 7, 12
- Beta oxidation: 7, 2
- Zeatin biosynthesis: 7, 14
- Synthesis and degradation of ketone bodies: 6, 6
- Methane metabolism: 6, 80
- Alkaloid biosynthesis II: 6, 21
- Streptomycin biosynthesis: 6, 10
- Lipopolysaccharide biosynthesis: 6, 3
- Peptidoglycan biosynthesis: 6, 5
- Phosphate transporter/Dicarboxylate translocator: 5, 2
- Vitamin B6 metabolism: 5, 5
- Benzoate degradation via hydroxylation: 5, 2
- Fluorene degradation: 5, 74
- Androgen and estrogen metabolism: 5, 12
- Arachidonic acid metabolism: 5, 9
- Ether lipid metabolism New!: 5, 10
- Naphthalene and anthracene degradation: 5, 64
- Caffeine metabolism: 5, 2
- Oxigen transport: 4, 0
- Styrene degradation: 4, 4
- gamma-Hexachlorocyclohexane degradation: 4, 74
- Aminophosphonate metabolism: 4, 12
- 1,1,1-Trichloro-2,2-bis(4-chlorophenyl)ethane (DDT) degradation: 4, 6
- Lipoic acid metabolism: 4, 4
- Glycosaminoglycan degradation: 4, 5
- NH3 transport: 3, 2
- Citrate transporter: 3, 1
- Oxaloacetate transporter: 3, 0
- ATP transporter: 3, 1
- Proton transporter: 3, 0
- Inositol metabolism: 3, 2
- Alkaloid biosynthesis I: 3, 0
- Taurine and hypotaurine metabolism: 3, 1
- Monoterpenoid biosynthesis: 3, 2
- C21-Steroid hormone metabolism: 3, 1
- Glycosylphosphatidylinositol(GPI)-anchor biosynthesis: 3, 22
- Glycosphingolipid biosynthesis - globoseries: 3, 4
- coniferyl alcohol)): 3, 3
- Retinol metabolism: 3, 8
- Geraniol degradation: 3, 5
- Fluorobenzoate degradation: 3, 3
- H2O transport: 2, 1
- Maltose transporter: 2, 1
- Pyruvate transporter: 2, 0
- Malate transporter/Dicarboxylate translocator: 2, 2
- Glutamate transporter: 2, 1
- Serine transporter: 2, 0
- ADP transporter: 2, 0
- AMP transporter: 2, 0
- CoA: 2, 0
- H2O transporter: 2, 0
- Glutamine transporter: 2, 0
- Succinate transporter: 2, 0
- L-Ornithine transporter: 2, 0
- L-Citrulline transporter: 2, 0
- Malate transporter: 2, 2
- Sulfate transporter: 2, 0
- Glycolate transporter: 2, 0
- alpha-ketoglutarate translocator: 2, 1
- Glycerate transport: 2, 0
- (Transmembrane) Ascorbate and aldarate metabolism: 2, 2
- Phenylalanine, tyrosine and tryptophan biosynthesis (phenylalanine): 2, 0
- Indole and ipecac alkaloid biosynthesis: 2, 6
- Ethylbenzene degradation: 2, 6
- Nitrobenzene degradation: 2, 12
- Glycosphingolipid biosynthesis - ganglioseries: 2, 4
- Glycosphingolipid biosynthesis - lactoseries: 2, 1
- Caprolactam degradation: 2, 7
- Glycolysis: 2, 6
- Gluconeogenesis: 2, 0
- Valine, leucine and isoleucine biosynthesis (""""leucine""""): 2, 2
- Non enzymatic reaction: 2, 1
- Sinapyl alcohol)): 2, 2
- Glucose isomeres: 2, 0
- Oxidative phosphorilation (overall in mitochondria): 2, 0
- Ferredoxin transhydrogenase: 2, 5
- Anthocyanin biosynthesis: 2, 1
- Glucose drain: 1, 0
- Sucrose drain: 1, 0
- Cellulose drain: 1, 0
- Starch drain: 1, 0
- Xylose drain (Hemicellulose): 1, 0
- Glutamate drain: 1, 0
- Alanine drain: 1, 0
- Aspartate drain: 1, 0
- Glycine drain: 1, 0
- Serine drain: 1, 0
- Threonine drain: 1, 0
- Mehionine drain: 1, 0
- Cysteine drain: 1, 0
- Valine drain: 1, 0
- Leucine drain: 1, 0
- Isoleucine drain: 1, 0
- Glutamine drain: 1, 0
- Arginine drain: 1, 0
- Proline drain: 1, 0
- Lysine drain: 1, 0
- Histidine drain: 1, 0
- Phenylalanine drain: 1, 0
- Tyrosine drain: 1, 0
- Tryptophan drain: 1, 0
- Asparagine drain: 1, 0
- 4-Coumaryl alcohol drain: 1, 0
- Coniferyl alcohol drain: 1, 0
- Sinapyl alcohol drain: 1, 0
- Fructose drain: 1, 0
- FA biomass drain: 1, 0
- dATP drain: 1, 0
- dGTP drain: 1, 0
- dCTP drain: 1, 0
- dTTP drain: 1, 0
- ATP drain: 1, 0
- GTP drain: 1, 0
- CTP drain: 1, 0
- UTP drain: 1, 0
- Biomass synthesis (Leaf): 1, 0
- CO2 transport: 1, 0
- Nitrate assimilation (NO3): 1, 1
- Glutamate transport: 1, 0
- Glutamine transport: 1, 0
- Aspartate transport: 1, 0
- Alanine transport: 1, 0
- Serine transport: 1, 0
- H2S transport: 1, 0
- Sulfate transporter (SO4)-2: 1, 2
- Glucose transport: 1, 1
- Fructose transport: 1, 0
- photons: 1, 0
- Sucrose exported: 1, 1
- Phosphate transport: 1, 0
- Aspartate transporter: 1, 0
- alpha-ketoglutarate transporters: 1, 1
- Glycine transporter: 1, 0
- CO2 transporter: 1, 0
- Acetate transporter: 1, 0
- ThPP transporter: 1, 0
- Glucose translocator: 1, 0
- CO2 fixation: 1, 0
- phosphoenolpyruvate transporter: 1, 1
- 2-phosphoglycerate transporter: 1, 1
- alpha-D-Glucose 6-phosphate transporter: 1, 4
- Triose phosphate translocator (G3P): 1, 1
- Triose phosphate trasnlocator (glyceroneP): 1, 1
- Triose phosphate translocator (3-phosphoglycerate): 1, 1
- Nitrite transporter: 1, 0
- Fatty accid in plastid: 1, 0
- Nitrate transporter: 1, 1
- Sucrose transporter: 1, 1
- Glycine transport: 1, 0
- Glutamate translocator: 1, 0
- Fatty acid transporter(for beta oxidation): 1, 1
- Isocitrate transporter: 1, 0
- Phenylalanine, tyrosine and tryptophan biosynthesis Phenylalanine, tyrosine and tryptophan biosynthesis: 1, 7
- Novobiocin biosynthesis: 1, 0
- Reactions with no subsystem: 1, 1
- Phenylalanine, tyrosine and tryptophan biosynthesis Phenylalanine, tyrosine and tryptophan biosynthesis (phenylalanine): 1, 3
- Pyrophosphate hydrolysis: 1, 6
- Valine, leucine and isoleucine biosynthesis (""""leucine): 1, 0
- Nitrogen metabolism (precursor for arginine): 1, 0
- Phenylalanine, tyrosine and tryptophan biosynthesis (triptophan): 1, 0
- Phenylalanine, tyrosine and tryptophan biosynthesis (tyrosine): 1, 3
- One carbon pool by folate (histidine): 1, 1
- Purine metabolism (histidine): 1, 1
- 4comaryl alcohol)): 1, 2
- Sinapyl alcohol)) Phenylpropanoid biosynthesis: 1, 9
- ATP and NADPH generate from light (overall reaction in chloroplast): 1, 0
- TCA cycle: 1, 4
- Catalase/peroxidase: 1, 3
- Glycine, serine and threonine metabolism, photorespiration: 1, 0
- Glyoxylate and dicarboxylate metabolism, photorespiration: 1, 0
- Ascorbate and alderate metabolism: 1, 0
- Ether lipid metabolism: 1, 0
- 1,4-Dichlorobenzene degradation: 1, 1